1950444.0 (lanl/friendlyNets): Thiamine metabolism
Organism: Bacteroidales bacterium UBA2295
5 reactions and 5 genes.
The model file names no subsystems; reactions are grouped by the subsystem or pathway that their identifiers have in BiGG, VMH, KEGG or MetaCyc, so a group may be only a fragment of its pathway.

1. 2-methyl-4-amino-5-hydroxymethylpyrimidine-diphosphate:4-methyl-5-(2-phosphoethyl)-thiazole 2-methyl-4-aminopyridine-5-methenyltransferase (rxn02305_c0), EC 2.5.1.3
   4-Methyl-5--2-phosphoethyl-thiazole + 4-Amino-2-methyl-5-diphosphomethylpyrimidine => Thiamine phosphate + PPi  (cytosol)
   Genes: MDA3823989.1 or MDA3823991.1

2. ATP:thiamin-phosphate phosphotransferase (rxn00438_c0), EC 2.7.4.16
   ATP + H+ + Thiamine phosphate => ADP + TPP  (cytosol)
   Genes: MDA3822729.1 or MDA3822621.1

3. thiC (gene name) (rxn20643_c0), EC 4.1.99.17
   S-Adenosyl-L-methionine + AIR <=> CO + 5'-Deoxyadenosine + Formate + L-Methionine + H+ + 4-Amino-5-phosphomethyl-2-methylpyrimidine  (cytosol)
   Genes: MDA3823992.1

4. thiamine-phosphate diphosphorylase (rxn23042_c0), EC 2.5.1.3
   2-(2-Carboxy-4-methylthiazol-5-yl)ethyl phosphate + 2 H+ + 4-Amino-2-methyl-5-diphosphomethylpyrimidine => CO2 + PPi + Thiamine phosphate  (cytosol)
   Genes: MDA3823989.1 or MDA3823991.1

5. 1-Deoxy-D-xylulose-5-phosphate pyruvate-lyase (carboxylating) (rxn03909_c0), EC 2.2.1.7
   Pyruvate + H+ + Glyceraldehyde3-phosphate => CO2 + 1-deoxy-D-xylulose5-phosphate  (cytosol)